Entner-Doudoroff pathway III (semi-phosphorylative) in Thomasclavelia ramosa DSM 1402
Subsystem of Generated by homology with MetaCyc database (JunGeng/Microbiota-D3), a genome-scale metabolic model of Thomasclavelia ramosa DSM 1402. It holds 4 reactions and 6 genes.

reaction | equation | compartment | EC | gene rule | PMID
2-dehydro-3-deoxy-D-gluconate-6-phosphate aldolase;2-keto-3-deoxygluconate 6-phosphate aldolase;2-dehydro-3-deoxy-phosphogluconate aldolase;2-dehydro-3-deoxy-D-gluconate-6-phosphate D-glyceraldehyde-3-phosphate-lyase (pyruvate-forming) | 2-dehydro-3-deoxy-D-gluconate 6-phosphate -> D-glyceraldehyde 3-phosphate + pyruvate | system | 4.1.2.55, 4.1.2.14 | eda [WP_003537949.1] or WP_154670628.1 | -
2,3-bisphosphoglycerate-independent phosphoglycerate mutase;2,3-bisphosphoglycerate-dependent phosphoglycerate mutase;cofactor-independent phosphoglycerate mutase | 2-phospho-D-glycerate <-> 3-phospho-D-glycerate | system | 5.4.2.12 | gpmI [WP_003534668.1] | -
enolase;phosphoglycerate enolase;phosphopyruvate hydratase | 2-phospho-D-glycerate <-> phosphoenolpyruvate + H2O | system | 4.2.1.11 | eno [WP_003537581.1] or eno [WP_003538158.1] | -
pyruvate kinase | ADP + phosphoenolpyruvate + H+ -> ATP + pyruvate | system | 2.7.1.40 | pyk [WP_003534452.1] or WP_003534505.1 | -